# Flagellar assembly - Paenibacillus sp. URB8-2
KEGG pathway paub02040
Organism: Paenibacillus sp. URB8-2 (Prokaryotes > Bacteria > Bacilli > Paenibacillus)
Projected from a reference pathway through KEGG orthologs, so not all of it need apply to this organism.
Only part of this genome's gene assignments is listed here.
Class: Cellular Processes > Cell motility

[Genes]
- PUR_31180: flagellar basal-body rod protein FlgB [K02387]
- flgC (PUR_31170): flagellar basal-body rod protein FlgC [K02388]
- PUR_31080: flagellar basal-body rod modification protein FlgD [K02389]
- flgG_1 (PUR_31060): flagellar hook protein FlgE [K02390]
- PUR_47980: flagellar basal-body rod protein FlgF [K02391]
- flgG_2 (PUR_47970): flagellar basal-body rod protein FlgG [K02392]
- flgK (PUR_47710): flagellar hook-associated protein 1 [K02396]
- flgL (PUR_47700): flagellar hook-associated protein 3 FlgL [K02397]
- flgM (PUR_47730): negative regulator of flagellin synthesis FlgM [K02398]
- flhA (PUR_30950): flagellar biosynthesis protein FlhA [K02400]
- flhB (PUR_30960): flagellar biosynthesis protein FlhB [K02401]
- sigD (PUR_30860): RNA polymerase sigma factor FliA [K02405]
- fliC (PUR_47660): flagellin [K02406]
- fliD (PUR_47630): flagellar hook-associated protein 2 [K02407]
- fliE (PUR_31160): flagellar hook-basal body complex protein FliE [K02408]
- fliF (PUR_31150): flagellar M-ring protein FliF [K02409]
- fliG (PUR_31140): flagellar motor switch protein FliG [K02410]
- fliH (PUR_31130): flagellar assembly protein FliH [K02411]
- PUR_31120: flagellum-specific ATP synthase [K02412; EC 7.4.2.8]
- PUR_31110: flagellar protein FliJ [K02413]
- PUR_31090: flagellar hook-length control protein FliK [K02414]
- PUR_31040: flagellar protein FliL [K02415]
- fliM (PUR_31030): flagellar motor switch protein FliM [K02416]
- PUR_31020: flagellar motor switch protein FliN [K02417]
- PUR_31000: flagellar protein FliO/FliZ [K02418]
- fliP (PUR_30990): flagellar biosynthesis protein FliP [K02419]
- fliQ (PUR_30980): flagellar biosynthesis protein FliQ [K02420]
- fliR (PUR_30970): flagellar biosynthesis protein FliR [K02421]
- PUR_47620: flagellar secretion chaperone FliS [K02422]
- motB_1 (PUR_00870): chemotaxis protein MotB [K02557]
- motB_2 (PUR_47080): chemotaxis protein MotB [K02557]
- sigA (PUR_37070): RNA polymerase primary sigma factor [K03086]
- PUR_20380: RNA polymerase sigma-54 factor [K03092]
